KBase model GCF_000005825.2: Riboflavin metabolism
Organism: Alkalihalophilus pseudofirmus OF4
9 reactions and 5 genes.
The model file names no subsystems; reactions are grouped by the subsystem or pathway that their identifiers have in BiGG, VMH, KEGG or MetaCyc, so a group may be only a fragment of its pathway.

1. D-ribulose 5-phosphate formate-lyase (L-3,4-dihydroxybutan-2-one 4-phosphate-forming), EC 4.1.99.12
   D-Ribulose5-phosphate => Formate + H+ + 3-4-dihydroxy-2-butanone4-phosphate  (cytosol)
   Genes: BPOF4_RS07020

2. 5-amino-6-(D-ribitylamino)uracil butanedionetransferase, EC 2.5.1.78
   4--1-D-Ribitylamino-5-aminouracil + 3-4-dihydroxy-2-butanone4-phosphate <=> 2 H2O + Phosphate + H+ + 6-7-Dimethyl-8--1-D-ribityllumazine  (cytosol)
   Genes: BPOF4_RS07025

3. 6,7-Dimethyl-8-(1-D-ribityl)lumazine:6,7-dimethyl-8-(1-D-ribityl)lumazine 2,3-butanediyltransferase, EC 2.5.1.9
   H+ + 2 6-7-Dimethyl-8--1-D-ribityllumazine => Riboflavin + 4--1-D-Ribitylamino-5-aminouracil  (cytosol)
   Genes: BPOF4_RS07015

4. ATP:riboflavin 5'-phosphotransferase, EC 2.7.1.26
   ATP + Riboflavin <=> ADP + FMN + H+  (cytosol)
   Genes: BPOF4_RS11485

5. ATP:FMN adenylyltransferase, EC 2.7.7.2
   ATP + FMN => PPi + FAD  (cytosol)
   Genes: BPOF4_RS11485

6. GTP 7,8-8,9-dihydrolase (diphosphate-forming), EC 3.5.4.25
   3 H2O + GTP => PPi + Formate + 3 H+ + 2,5-Diamino-6-(5'-phosphoribosylamino)-4-pyrimidineone  (cytosol)
   Genes: BPOF4_RS07020

7. 2,5-Diamino-6-hydroxy-4-(5-phosphoribosylamino)-pyrimidine 2-aminohydrolase, EC 3.5.4.26
   H2O + H+ + 2,5-Diamino-6-(5'-phosphoribosylamino)-4-pyrimidineone => NH3 + 5-Amino-6--5-phosphoribosylaminouracil  (cytosol)
   Genes: BPOF4_RS07010

8. 5-amino-6-(5-phosphoribitylamino)uracil:NADP+ 1'-oxidoreductase, EC 1.1.1.193
   NADP + 5-Amino-6--5-phosphoribitylaminouracil <=> NADPH + H+ + 5-Amino-6--5-phosphoribosylaminouracil  (cytosol)
   Genes: BPOF4_RS07010

9. pyrimidine phosphatase, EC 3.1.3.-, 3.1.3.104
   H2O + 5-Amino-6--5-phosphoribitylaminouracil => Phosphate + 4--1-D-Ribitylamino-5-aminouracil  (cytosol)